Enterobacter-Hormaechei (paromita98/RECONSTRUCTION-OF-GENOME-SCALE-METABOLIC-MODEL): L-arginine degradation II (AST pathway)
Organism: Enterobacter hormaechei
5 reactions and 6 genes.

reaction | equation | compartment | EC | gene rule | PMID
rxn00601_c0: succinyl-CoA:L-arginine N2-succinyltransferase | Succinyl-CoA + L-Arginine → H+ + CoA + N2-Succinyl-L-arginine | cytosol | 2.3.1.109 | NZ_CP035385_1_1916358_1917389 | -
rxn02927_c0: N2-succinyl-L-arginine iminohydrolase (decarboxylating) | 2 H2O + 2 H+ + N2-Succinyl-L-arginine → CO2 + 2 NH3 + N2-Succinyl-L-ornithine | cytosol | 3.5.3.23 | NZ_CP035385_1_1918863_1920182 | -
rxn02944_c0: N2-succinyl-L-ornithine:2-oxoglutarate 5-aminotransferase | 2-Oxoglutarate + N2-Succinyl-L-ornithine ⇌ L-Glutamate + N-Succinyl-L-glutamate 5-semialdehyde | cytosol | 2.6.1.81 | NZ_CP035385_1_1915147_1916337 or NZ_CP035385_1_4396944_4395739 | -
rxn00291_c0: N-succinyl-L-glutamate amidohydrolase | H2O + N-Succinyl-L-glutamate ⇌ L-Glutamate + Succinate | cytosol | 3.5.1.96 | NZ_CP035385_1_1920276_1921148 | -
rxn03422_c0: N-succinyl-L-glutamate 5-semialdehyde:NAD+ oxidoreductase | H2O + NAD + N-Succinyl-L-glutamate 5-semialdehyde ⇌ 2 H+ + NADH + N-Succinyl-L-glutamate | cytosol | 1.2.1.71 | NZ_CP035385_1_1917389_1918873 | -